PHAs Metabolism in an organism or community that the file does not name
Subsystem of SRR9274829.asm1 (Gibbons-Lab/2021_microbiome_course_data), a genome-scale metabolic model of an organism or community that the file does not name. It holds 73 reactions and 1 gene.
The model file names no subsystems; reactions are grouped by the subsystem or pathway that their identifiers have in BiGG, VMH, KEGG or MetaCyc, so a group may be only a fragment of its pathway.

1. 3R  3 Hydroxyacyl CoANADP oxidoreductase (RHACOAR101)
   3 oxo 4Z decenoyl CoA + H+ + NADPH <=> 3 Hydroxy 4Z decenoyl CoA + NADP+  (cytosol)

2. 3 hydroxyacyl Coa dehydratase   R  3 hydroxy  4Z  decenyl CoA (RECOAH26)
   3 Hydroxy 4Z decenoyl CoA <=> 2 trans 4 cis decadienoyl CoA + H2O  (cytosol)

3. R hydroxy phenyl acyl CoA thioesterase  C101 (RHACOAEP101)
   3 Hydroxy 4Z decenoyl CoA + H2O => 3 Hydroxy 4Z decenic acid + CoA + H+  (cytosol)
   Genes: k141_33_38

4. R 3 Hydroxyacid Acyl CoA Synthetase  C101 (ACSPHAC101)
   3 Hydroxy 4Z decenic acid + ATP + CoA => 3 Hydroxy 4Z decenoyl CoA + AMP + Diphosphate  (cytosol)

5. R  Hydroxyacyl CoANADP oxidoreductase (RHACOAR141d5)
   3 oxo 5Z tetradecenyl CoA + H+ + NADPH <=> 3 hydroxy 5Z tetradecenyl CoA + NADP+  (cytosol)

6. 3 hydroxyacyl Coa dehydratase   3R  3 hydroxy  5Z  tetradecenyl CoA (RECOAH23)
   3 hydroxy 5Z tetradecenyl CoA <=> H2O + Trans cis tetradeca 2 5 dienoyl CoA  (cytosol)

7. R hydroxy acyl CoA thioesterase  C141 (RHACOAE141d5)
   3 hydroxy 5Z tetradecenyl CoA + H2O => 3 hydroxy 5Z tetradecenic acid + CoA + H+  (cytosol)
   Genes: k141_33_38

8. R 3 Hydroxyacid Acyl CoA Synthetase  C141 (ACSPHAC141d5)
   3 hydroxy 5Z tetradecenic acid + ATP + CoA => 3 hydroxy 5Z tetradecenyl CoA + AMP + Diphosphate  (cytosol)

9. 3R  3 Hydroxyacyl CoANADP oxidoreductase (RHACOAR70)
   3 oxoheptanoyl CoA + H+ + NADPH <=> 3 Hydroxyheptanoyl CoA + NADP+  (cytosol)

10. 3 hydroxyacyl Coa dehydratase   3R  3 hydroxyheptanoyl CoA (RECOAH9)
   3 Hydroxyheptanoyl CoA <=> H2O + Hep 2 enoyl CoA  (cytosol)

11. R hydroxy acyl CoA thioesterase  C70 (RHACOAE70)
   3 Hydroxyheptanoyl CoA + H2O => 3 hydroxyheptanoic acid + CoA + H+  (cytosol)
   Genes: k141_33_38

12. R 3 Hydroxyacid Acyl CoA Synthetase  C70 (ACSPHAC70)
   3 hydroxyheptanoic acid + ATP + CoA => 3 Hydroxyheptanoyl CoA + AMP + Diphosphate  (cytosol)

13. 3R  3 Hydroxyacyl CoANADP oxidoreductase (RHACOAR90)
   3 Oxononanoyl CoA + H+ + NADPH <=> 3 Hydroxynonanoyl CoA + NADP+  (cytosol)

14. 3 hydroxyacyl Coa dehydratase   3R  3 hydroxynonanoyl CoA (RECOAH10)
   3 Hydroxynonanoyl CoA <=> H2O + Nona 2 enoyl CoA  (cytosol)

15. R hydroxy acyl CoA thioesterase  C90 (RHACOAE90)
   3 Hydroxynonanoyl CoA + H2O => 3 hydroxynonanoic acid + CoA + H+  (cytosol)
   Genes: k141_33_38

16. R 3 Hydroxyacid Acyl CoA Synthetase  C90 (ACSPHAC90)
   3 hydroxynonanoic acid + ATP + CoA => 3 Hydroxynonanoyl CoA + AMP + Diphosphate  (cytosol)

17. R  Hydroxyacyl CoANADP oxidoreductase (RHACOARP100)
   3 Oxophenyldecanoyl CoA + H+ + NADPH <=> 3 Hydroxyphenyldecanoyl CoA + NADP+  (cytosol)

18. 3 hydroxyacyl Coa dehydratase   3R  3 hydroxyphenyldecanoyl CoA (RECOAH11)
   3 Hydroxyphenyldecanoyl CoA <=> H2O + Phenyl deca 2 enoyl CoA  (cytosol)

19. R hydroxy phenyl acyl CoA thioesterase  Phenyl C100 (RHACOAEP100)
   3 Hydroxyphenyldecanoyl CoA + H2O => 3 Hydroxy 10 phenyldecanoic acid + CoA + H+  (cytosol)
   Genes: k141_33_38

20. R 3 Hydroxyacid Acyl CoA Synthetase  Phenyl C100 (ACSPHACP100)
   3 Hydroxy 10 phenyldecanoic acid + ATP + CoA => 3 Hydroxyphenyldecanoyl CoA + AMP + Diphosphate  (cytosol)

21. R  Hydroxyacyl CoANADP oxidoreductase (RHACOARP40)
   3 Oxophenylbutanoyl CoA + H+ + NADPH <=> 3 Hydroxyphenylbutanoyl CoA + NADP+  (cytosol)

22. 3 hydroxyacyl Coa dehydratase   3R  3 hydroxyphenylbutanoyl CoA (RECOAH17)
   3 Hydroxyphenylbutanoyl CoA <=> H2O + 4 Phenyl but 2 enoyl CoA  (cytosol)

23. R hydroxy phenyl acyl CoA thioesterase  Phenyl C40 (RHACOAEP40)
   3 Hydroxyphenylbutanoyl CoA + H2O => 3 Hydroxyphenylbutanoic acid + CoA + H+  (cytosol)
   Genes: k141_33_38

24. R 3 Hydroxyacid Acyl CoA Synthetase  Phenyl C40 (ACSPHACP40)
   3 Hydroxyphenylbutanoic acid + ATP + CoA => 3 Hydroxyphenylbutanoyl CoA + AMP + Diphosphate  (cytosol)

25. R  Hydroxyacyl CoANADP oxidoreductase (RHACOARP50)
   3 Oxophenylpentanoyl CoA + H+ + NADPH <=> 3 Hydroxyphenylpentanoyl CoA + NADP+  (cytosol)

26. 3 hydroxyacyl Coa dehydratase   3R  3 hydroxyphenylpentanoyl CoA (RECOAH16)
   3 Hydroxyphenylpentanoyl CoA <=> H2O + Phenyl pent 2 enoyl CoA  (cytosol)

27. R hydroxy phenyl acyl CoA thioesterase  Phenyl C50 (RHACOAEP50)
   3 Hydroxyphenylpentanoyl CoA + H2O => 3 Hydroxy 5 phenylpentanoic acic + CoA + H+  (cytosol)
   Genes: k141_33_38

28. R 3 Hydroxyacid Acyl CoA Synthetase  Phenyl C50 (ACSPHACP50)
   3 Hydroxy 5 phenylpentanoic acic + ATP + CoA => 3 Hydroxyphenylpentanoyl CoA + AMP + Diphosphate  (cytosol)

29. R  Hydroxyacyl CoANADP oxidoreductase (RHACOARP60)
   3 Oxophenylhexanoyl CoA + H+ + NADPH <=> 3 Hydroxyphenylhexanoyl CoA + NADP+  (cytosol)

30. 3 hydroxyacyl Coa dehydratase   3R  3 hydroxyphenylhexanoyl CoA (RECOAH15)
   3 Hydroxyphenylhexanoyl CoA <=> H2O + Phenyl hexa 2 enoyl CoA  (cytosol)

31. R hydroxy phenyl acyl CoA thioesterase  Phenyl C60 (RHACOAEP60)
   3 Hydroxyphenylhexanoyl CoA + H2O => 3 Hydroxy 6 phenylhexanoic acid + CoA + H+  (cytosol)
   Genes: k141_33_38

32. R 3 Hydroxyacid Acyl CoA Synthetase  Phenyl C60 (ACSPHACP60)
   3 Hydroxy 6 phenylhexanoic acid + ATP + CoA => 3 Hydroxyphenylhexanoyl CoA + AMP + Diphosphate  (cytosol)

33. R  Hydroxyacyl CoANADP oxidoreductase (RHACOARP70)
   3 Oxophenylheptanoyl CoA + H+ + NADPH <=> 3 Hydroxyphenylheptanoyl CoA + NADP+  (cytosol)

34. 3 hydroxyacyl Coa dehydratase   3R  3 hydroxyphenylheptanoyl CoA (RECOAH14)
   3 Hydroxyphenylheptanoyl CoA <=> H2O + Phenyl hepta 2 enoyl CoA  (cytosol)

35. R hydroxy phenyl acyl CoA thioesterase  Phenyl C70 (RHACOAEP70)
   3 Hydroxyphenylheptanoyl CoA + H2O => 3 Hydroxy 7 phenylheptanoic acid + CoA + H+  (cytosol)
   Genes: k141_33_38

36. R 3 Hydroxyacid Acyl CoA Synthetase  Phenyl C70 (ACSPHACP70)
   3 Hydroxy 7 phenylheptanoic acid + ATP + CoA => 3 Hydroxyphenylheptanoyl CoA + AMP + Diphosphate  (cytosol)

37. R  Hydroxyacyl CoANADP oxidoreductase (RHACOARP80)
   3 Oxophenyloctanoyl CoA + H+ + NADPH <=> 3 Hydroxyphenyloctanoyl CoA + NADP+  (cytosol)

38. 3 hydroxyacyl Coa dehydratase   3R  3 hydroxyphenyloctanoyl CoA (RECOAH13)
   3 Hydroxyphenyloctanoyl CoA <=> H2O + Phenyl octa 2 enoyl CoA  (cytosol)

39. R hydroxy phenyl acyl CoA thioesterase  Phenyl C80 (RHACOAEP80)
   3 Hydroxyphenyloctanoyl CoA + H2O => 3 Hydroxy 8 phenyloctanoic acid + CoA + H+  (cytosol)
   Genes: k141_33_38

40. R 3 Hydroxyacid Acyl CoA Synthetase  Phenyl C80 (ACSPHACP80)
   3 Hydroxy 8 phenyloctanoic acid + ATP + CoA => 3 Hydroxyphenyloctanoyl CoA + AMP + Diphosphate  (cytosol)

41. R  Hydroxyacyl CoANADP oxidoreductase (RHACOARP90)
   3 Oxophenylnonanoyl CoA + H+ + NADPH <=> 3 Hydroxyphenylnonanoyl CoA + NADP+  (cytosol)

42. 3 hydroxyacyl Coa dehydratase   3R  3 hydroxyphenylnonanoyl CoA (RECOAH12)
   3 Hydroxyphenylnonanoyl CoA <=> H2O + Phenyl nona 2 enoyl CoA  (cytosol)

43. R hydroxy phenyl acyl CoA thioesterase  Phenyl C90 (RHACOAEP90)
   3 Hydroxyphenylnonanoyl CoA + H2O => 3 Hydroxy 9 phenylnonanoic acid + CoA + H+  (cytosol)
   Genes: k141_33_38

44. R 3 Hydroxyacid Acyl CoA Synthetase  Phenyl C90 (ACSPHACP90)
   3 Hydroxy 9 phenylnonanoic acid + ATP + CoA => 3 Hydroxyphenylnonanoyl CoA + AMP + Diphosphate  (cytosol)

45. R  Hydroxyacyl CoANADP oxidoreductase (RHACOART60)
   3 Oxo 6 acetylthiohexanoyl CoA + H+ + NADPH <=> 3 Hydroxy 6 acetylthiohexanoyl CoA + NADP+  (cytosol)

46. 3 hydroxyacyl Coa dehydratase   3R  3 hydroxy 6 acetylthiohexanoyl CoA (RECOAH19)
   3 Hydroxy 6 acetylthiohexanoyl CoA <=> 6 acetylthiohex 2 enoyl CoA + H2O  (cytosol)

47. R hydroxy acetylthio acyl CoA thioesterase  Acetylthio C60 (RHACOAET60)
   3 Hydroxy 6 acetylthiohexanoyl CoA + H2O => 3 Hydroxy 6acetylthiohexanoic acid + CoA + H+  (cytosol)
   Genes: k141_33_38

48. R 3 Hydroxyacid Acyl CoA Synthetase  Acetylthio C60 (ACSPHACT60)
   3 Hydroxy 6acetylthiohexanoic acid + ATP + CoA => 3 Hydroxy 6 acetylthiohexanoyl CoA + AMP + Diphosphate  (cytosol)

49. R 3 Hydroxyacid Acyl CoA Synthetase  C100 (ACSPHAC100)
   3 hydroxydecanoic acid + ATP + CoA => (R)-Hydroxydecanoyl-CoA + AMP + Diphosphate  (cytosol)

50. R hydroxy acyl CoA thioesterase  C100 (RHACOAE100)
   (R)-Hydroxydecanoyl-CoA + H2O => 3 hydroxydecanoic acid + CoA + H+  (cytosol)
   Genes: k141_33_38

51. R 3 Hydroxyacid Acyl CoA Synthetase  C120 (ACSPHAC120)
   3 Hydroxydodecanoic acid + ATP + CoA => (R)-3-Hydroxydodecanoyl-CoA + AMP + Diphosphate  (cytosol)

52. R hydroxy acyl CoA thioesterase  C120 (RHACOAE120)
   (R)-3-Hydroxydodecanoyl-CoA + H2O => 3 Hydroxydodecanoic acid + CoA + H+  (cytosol)
   Genes: k141_33_38

53. R 3 Hydroxyacid Acyl CoA Synthetase  C121 (ACSPHAC121)
   3 Hydroxydodecanoic 5 en acid + ATP + CoA => (R)-Hydroxydodecanoyl-5-en-CoA + AMP + Diphosphate  (cytosol)

54. R hydroxy acyl CoA thioesterase  C121 (RHACOAE121)
   (R)-Hydroxydodecanoyl-5-en-CoA + H2O => 3 Hydroxydodecanoic 5 en acid + CoA + H+  (cytosol)
   Genes: k141_33_38

55. R 3 Hydroxyacid Acyl CoA Synthetase  C121d6 (ACSPHAC121d6)
   3 Hydroxydodecanoic 6 en acid + ATP + CoA => 3 hydroxy 6Z dodedecenyl CoA + AMP + Diphosphate  (cytosol)

56. R hydroxy acyl CoA thioesterase  C121d6 (RHACOAE121d6)
   3 hydroxy 6Z dodedecenyl CoA + H2O => 3 Hydroxydodecanoic 6 en acid + CoA + H+  (cytosol)
   Genes: k141_33_38

57. R 3 Hydroxyacid Acyl CoA Synthetase  C140 (ACSPHAC140)
   3 Hydroxytetradecanoic acid + ATP + CoA => (R)-3-hydroxytetradecanoyl-coa + AMP + Diphosphate  (cytosol)

58. R hydroxy acyl CoA thioesterase  C140 (RHACOAE140)
   (R)-3-hydroxytetradecanoyl-coa + H2O => 3 Hydroxytetradecanoic acid + CoA + H+  (cytosol)
   Genes: k141_33_38

59. R 3 Hydroxyacid Acyl CoA Synthetase  C141 (ACSPHAC141)
   3 hydroxy cis myristol 7 en + ATP + CoA => (R)-3-hydroxy-cis-myristol-7-eoyl-CoA + AMP + Diphosphate  (cytosol)

60. R hydroxy acyl CoA thioesterase  C141 (RHACOAE141)
   (R)-3-hydroxy-cis-myristol-7-eoyl-CoA + H2O => 3 hydroxy cis myristol 7 en + CoA + H+  (cytosol)
   Genes: k141_33_38

61. R 3 Hydroxyacid Acyl CoA Synthetase  C142 (ACSPHAC142)
   3 hydroxy 5Z 8Z tetradecedienic acid + ATP + CoA => 3 hydroxy 5Z 8Z tetradecedienyl CoA + AMP + Diphosphate  (cytosol)

62. 3 hydroxyacyl Coa dehydratase   3R  3 hydroxy 5Z 8Z  tetradecedienyl CoA (RECOAH24)
   3 hydroxy 5Z 8Z tetradecedienyl CoA <=> H2O + Trans cis cis tetradec 2 5 8 trienoyl CoA  (cytosol)

63. R hydroxy acyl CoA thioesterase  C142 (RHACOAE142)
   3 hydroxy 5Z 8Z tetradecedienyl CoA + H2O => 3 hydroxy 5Z 8Z tetradecedienic acid + CoA + H+  (cytosol)
   Genes: k141_33_38

64. R 3 Hydroxyacid Acyl CoA Synthetase  C160 (ACSPHAC160)
   3 Hydroxyhexadecanoic acid + ATP + CoA => 3 Hydroxyhexadecanoyl CoA + AMP + Diphosphate  (cytosol)

65. R hydroxy acyl CoA thioesterase  C160 (RHACOAE160)
   3 Hydroxyhexadecanoyl CoA + H2O => 3 Hydroxyhexadecanoic acid + CoA + H+  (cytosol)
   Genes: k141_33_38

66. R 3 Hydroxyacid Acyl CoA Synthetase  C50 (ACSPHAC50)
   3 Hydroxypentanoic acid + ATP + CoA => 3 Hydroxpypentoyl CoA + AMP + Diphosphate  (cytosol)

67. R hydroxy acyl CoA thioesterase  C50 (RHACOAE50)
   3 Hydroxpypentoyl CoA + H2O => 3 Hydroxypentanoic acid + CoA + H+  (cytosol)
   Genes: k141_33_38

68. R 3 Hydroxyacid Acyl CoA Synthetase  C60 (ACSPHAC60)
   3 hydroxyhexanoic acid + ATP + CoA => (R)-Hydroxyhexanoyl-CoA + AMP + Diphosphate  (cytosol)

69. R hydroxy acyl CoA thioesterase  C60 (RHACOAE60)
   (R)-Hydroxyhexanoyl-CoA + H2O => 3 hydroxyhexanoic acid + CoA + H+  (cytosol)
   Genes: k141_33_38

70. R 3 Hydroxyacid Acyl CoA Synthetase  C80 (ACSPHAC80)
   3 hydroxyoctanoic acid + ATP + CoA => (R)-Hydroxyoctanoyl-CoA + AMP + Diphosphate  (cytosol)

71. R hydroxy acyl CoA thioesterase  C80 (RHACOAE80)
   (R)-Hydroxyoctanoyl-CoA + H2O => 3 hydroxyoctanoic acid + CoA + H+  (cytosol)
   Genes: k141_33_38

72. R 3 Hydroxyacid Acyl CoA Synthetase  Acetylthio C40 (ACSPHACT40)
   3 Hydroxy 4 acetylthiobutanoic acid + ATP + CoA => 3 Hydroxy 4 acetylthiobutanyl CoA + AMP + Diphosphate  (cytosol)

73. R hydroxy acetylthio acyl CoA thioesterase  Acetylthio C40 (RHACOAET40)
   3 Hydroxy 4 acetylthiobutanyl CoA + H2O => 3 Hydroxy 4 acetylthiobutanoic acid + CoA + H+  (cytosol)
   Genes: k141_33_38